iteration3_140601_iDMisotopomer_WTEColi_113C80_U13C20_01_OxicWtGlc (dmccloskey/SBaaS): Inorganic Ion Transport and Metabolism
Organism: Escherichia coli str. K-12 substr. MG1655
16 reactions and 23 genes.

reaction | equation | compartment | EC | gene rule | PMID
CLt3_2pp: chloride transport out via proton antiport (2:1) (periplasm) | H+ [cytosol] + 2 Chloride [periplasm] -> 2 Chloride [cytosol] + H+ [periplasm] | several | - | clcA [b0155] or clcB [b1592] | -
COBALT2tpp: cobalt transport in via permease (no H+) | Co2+ [periplasm] -> Co2+ [cytosol] | several | - | zupT [b3040] or corA [b3816] | -
CU2tpp: copper transport in via permease (no H+) | Cu2+ [periplasm] -> Cu2+ [cytosol] | several | - | zupT [b3040] | -
FE2tpp: iron (+2) transport in via permease (no H+) | Fe2+ [periplasm] -> Fe2+ [cytosol] | several | - | zupT [b3040] | -
FE3abcpp: iron (III) transport via ABC system (periplasm to cytoplasm) | ATP [cytosol] + H2O [cytosol] + Fe3+ [periplasm] -> ADP [cytosol] + Fe3+ [cytosol] + Phosphate [cytosol] + H+ [cytosol] | several | 3.6.3.30 | - | -
Kt2pp: potassium transport in via proton symport (periplasm) | H+ [periplasm] + potassium [periplasm] -> potassium [cytosol] + H+ [cytosol] | several | - | (sapD [b1291] and trkA [b3290] and trkH [b3849]) or kch [b1250] or (sapD [b1291] and trkA [b3290] and trkG [b1363]) or kup [b3747] | -
MG2t3_2pp: magnesium (Mg+2) transport in/out via proton antiport (periplasm) | 2 H+ [cytosol] + magnesium [periplasm] -> magnesium [cytosol] + 2 H+ [periplasm] | several | - | - | -
MN2tpp: manganese transport in via permease (no H+) | Mn2+ [periplasm] -> Mn2+ [cytosol] | several | - | zupT [b3040] | -
MOBDabcpp: molybdate transport via ABC system (periplasm) | ATP [cytosol] + H2O [cytosol] + Molybdate [periplasm] -> Molybdate [cytosol] + ADP [cytosol] + Phosphate [cytosol] + H+ [cytosol] | several | 3.6.3.29 | (modA [b0763] and modB [b0764] and modC [b0765]) or (cysA [b2422] and cysU [b2424] and cysW [b2423] and sbp [b3917]) or (cysA [b2422] and cysP [b2425] and cysU [b2424] and cysW [b2423]) | -
NH4tpp: ammonia reversible transport (periplasm) | Ammonium [periplasm] -> Ammonium [cytosol] | several | - | amtB [b0451] (can also be spontaneous) | -
NI2tpp: nickel (+2) transport in via permease (no H+) | nickel [periplasm] -> nickel [cytosol] | several | - | corA [b3816] | -
O2tpp: o2 transport via diffusion (periplasm) | O2 [periplasm] -> O2 [cytosol] | several | - | none (spontaneous) | -
PIt2rpp: phosphate reversible transport via symport (periplasm) | H+ [periplasm] + Phosphate [periplasm] -> Phosphate [cytosol] + H+ [cytosol] | several | - | pitB [b2987] or pitA [b3493] | -
SO4t2pp: sulfate transport in via proton symport (periplasm to cytoplasm) | H+ [periplasm] + Sulfate [periplasm] -> Sulfate [cytosol] + H+ [cytosol] | several | - | dauA [b1206] | -
ZN2tpp: zinc transport in via permease (no H+) | Zinc [periplasm] -> Zinc [cytosol] | several | - | zupT [b3040] | -
CAt6pp_reverse | Calcium [periplasm] + Sodium [cytosol] -> Calcium [cytosol] + Sodium [periplasm] | several | - | yrbG [b3196] | -